One subsystem of Model Exported from COBRA Toolbox (emilpaulitz/PCM), a genome-scale metabolic model of an organism or community that the file does not name: 7 reactions and 9 genes.

- H2O, water + Fructose 1,6-bisphosphate => Orthophosphate + 2 H+, proton + D-Fructose 6-phosphate in the chloroplast. D-Fructose-1,6-bisphosphate 1-phosphohydrolase (EC 3.1.3.11), encoded by ATKyr_1_3G49260.
- Nicotinamide adenine dinucleotide + Orthophosphate + Glyceraldehyde 3-phosphate <=> Nicotinamide adenine dinucleotide - reduced + H+, proton + 3-Phospho-D-glyceroyl phosphate in the chloroplast. D-glyceraldehyde-3-phosphate:NAD+ oxidoreductase (phosphorylating) (EC 1.2.1.12, 1.2.1.59), encoded by ATKyr_1_1G25100 or ATKyr_1_1G71690.
- Fructose 1,6-bisphosphate <=> 4 H+, proton + glycerone phosphate + Glyceraldehyde 3-phosphate in the chloroplast. D-fructose-1,6-bisphosphate D-glyceraldehyde-3-phosphate-lyase (glycerone-phosphate-forming) (EC 4.1.2.13), encoded by ATKyr_1_2G11490 or ATKyr_1_2G22600 or ATKyr_1_4G46230.
- Adenosine 5-triphosphate + 3-Phosphoglycerate <=> Adenosine 5-diphosphate + 3-Phospho-D-glyceroyl phosphate in the chloroplast. ATP:3-phospho-D-glycerate 1-phosphotransferase (EC 2.7.2.3), encoded by ATKyr_1_1G51510 or ATKyr_1_3G21670.
- alpha-D-Glucose 6-phosphate <=> D-Fructose 6-phosphate in the chloroplast. alpha-D-Glucose 6-phosphate ketol-isomerase (EC 5.3.1.9), encoded by ATKyr_1_4G31930.
- UDP-Glucose + D-Fructose 6-phosphate => Uridine diphosphate + H+, proton + Sucrose 6'-phosphate in the chloroplast. UDP-glucose:D-fructose-6-phosphate 2-alpha-D-glucosyltransferase (EC 2.4.1.14), no gene assigned. Evidence and GPR from Uniprot or BRENDA
- H2O, water + Sucrose 6'-phosphate => Orthophosphate + 2 H+, proton + Sucrose in the chloroplast. sucrose-6F-phosphate phosphohydrolase (EC 3.1.3.24), no gene assigned. Evidence and GPR from Uniprot or BRENDA

Genes: ATKyr_1_3G49260, ATKyr_1_1G25100, ATKyr_1_1G71690, ATKyr_1_2G11490, ATKyr_1_2G22600, ATKyr_1_4G46230, ATKyr_1_1G51510, ATKyr_1_3G21670, ATKyr_1_4G31930

Subsystem: MetaCyc:sucrose biosynthesis I (from photosynthesis)